641147.8 (emmamglass/ProbioticsAndWomensHealth): Propanoate metabolism
Organism: Simonsiella muelleri ATCC 29453
7 reactions and 8 genes.
The model file names no subsystems; reactions are grouped by the subsystem or pathway that their identifiers have in BiGG, VMH, KEGG or MetaCyc, so a group may be only a fragment of its pathway.
Identifiers like achr:C2U31_11105 are KEGG genes, often of other species, which seem to stand in for this genome's matching genes.

1. ATP:propanoate phosphotransferase (rxn28091_c), EC 2.7.2.1, 2.7.2.15
   Propionate + ATP <-> Propionyl phosphate + ADP  (cytosol)
   Genes: achr:C2U31_11105 or smur:BWP33_09210

2. PTAALT-RXN (rxn28107_c), EC 2.3.1.-, 2.3.1.222, 2.3.1.8
   Propionyl-CoA + Phosphate <-> CoA + Propionyl phosphate  (cytosol)
   Genes: smur:BWP33_06795

3. 2-Methylisocitrate Dehydratase (rxn33789_c), EC 4.2.1.99
   cis-2-Methylaconitate + H2O <-> Methylisocitrate  (cytosol)
   Genes: smur:BWP33_10325

4. (2S,3R)-3-Hydroxybutane-1,2,3-tricarboxylate pyruvate-lyase (rxn31866_c), EC 4.1.3.30
   Methylisocitrate <-> Pyruvate + Succinate  (cytosol)
   Genes: smur:BWP33_00090

5. 2-Hydroxybutyrate:NAD+ oxidoreductase (rxn00741_c), EC 1.1.1.27
   2-Hydroxybutyrate + NAD <-> NADH + H+ + 2-Oxobutyrate  (cytosol)
   Genes: smur:BWP33_03510

6. Propanoate:CoA ligase (ADP-forming) (rxn00669_c), EC 6.2.1.13
   Propionate + ATP + CoA <-> ADP + Phosphate + Propionyl-CoA  (cytosol)
   Genes: ths:TES1_1345

7. Propanoyl-Coa:Oxaloacetate C-Propanoyltransferase (rxn32739_c), EC 2.3.3.5, 4.1.3.31
   H2O + Oxaloacetate + Propionyl-CoA -> 2-Methylcitrate + CoA + H+  (cytosol)
   Genes: smur:BWP33_00095

Genes: achr:C2U31_11105, smur:BWP33_09210, smur:BWP33_10325, smur:BWP33_06795, smur:BWP33_03510, smur:BWP33_00095, ths:TES1_1345, smur:BWP33_00090